Fatty acid oxidation in an organism or community that the file does not name (part 3 of 3)
Subsystem of Skeletal Muscle ['T3(81459)'] (ACabbia/tissueModels-distance), a genome-scale metabolic model of an organism or community that the file does not name. It holds 438 reactions and 64 genes.
The model file names no subsystems; reactions are grouped by the subsystem or pathway that their identifiers have in BiGG, VMH, KEGG or MetaCyc, so a group may be only a fragment of its pathway.

reaction | equation | compartment | EC | gene rule | PMID
production of dodecanedioyl carnitine | dodecanedioylcoa + (R)-carnitine <=> dodecanedioyl carnitine + coenzyme A(4-) | peroxisome | - | HGNC:2366 | -
fatty acid beta xoidation(C14:1-->C12:1)x | coenzyme A(4-) + H2O + NAD(1-) + dioxygen + 5-tetradecenoylcoa => acetyl-CoA(4-) + cis-dodec-3-enoyl-CoA(4-) + hydrogen peroxide + H+ + NADH(2-) | peroxisome | - | HGNC:119 and HGNC:3247 and HGNC:5213 and HGNC:82 | -
isomerization(C12:1)x | cis-dodec-3-enoyl-CoA(4-) => trans-dodec-2-enoyl-CoA(4-) | peroxisome | - | HGNC:14601 or HGNC:3247 | -
fatty acid beta oxidation(C14:2-->C12:2)x | coenzyme A(4-) + H2O + NAD(1-) + dioxygen + (3E,5Z)-tetradecadienoyl-CoA(4-) => acetyl-CoA(4-) + hydrogen peroxide + H+ + NADH(2-) + (3Z,6Z)-dodecadienoyl-CoA(4-) | peroxisome | - | HGNC:119 and HGNC:3247 and HGNC:5213 and HGNC:82 | -
isomerization(C12:2)x | 4 H+ + (3Z,6Z)-dodecadienoyl-CoA(4-) => 2,6-dodecadienoylcoa | peroxisome | - | HGNC:14601 or HGNC:3247 | -
fatty acid beta oxidation(C12:2-->C10:1)x | 2,6-dodecadienoylcoa + coenzyme A(4-) + H2O + NAD(1-) => acetyl-CoA(4-) + cis-dec-4-enoyl-CoA + H+ + NADH(2-) | peroxisome | - | HGNC:3247 and HGNC:5213 and HGNC:82 | -
RE1519 | cis-dec-4-enoyl-CoA + FAD => (2-trans,4-cis)-deca-2,4-dienoyl-CoA + FADH2(2-) | peroxisome | - | - | -
RE1516 | FAD + linoleoyl-CoA <=> trans,cis,cis-2,9,12-octadecatrienoyl-CoA + FADH2(2-) | peroxisome | - | - | -
RE1523 | trans,cis,cis-2,9,12-octadecatrienoyl-CoA + H2O <=> (3S)-3-hydroxylinoleoyl-CoA | peroxisome | - | HGNC:3247 | -
fatty acid beta oxidation(C10:1-->C10:2)x | cis-dec-4-enoyl-CoA + dioxygen => (2-trans,4-cis)-deca-2,4-dienoyl-CoA + hydrogen peroxide | peroxisome | - | HGNC:119 | -
fatty acid beta oxidation(C14:3-->C12:3)x | 5,8,11-tetradecatrienoylcoa + coenzyme A(4-) + H2O + NAD(1-) + dioxygen => 3,6,9-dodecatrienoylcoa + acetyl-CoA(4-) + hydrogen peroxide + H+ + NADH(2-) | peroxisome | - | HGNC:119 and HGNC:3247 and HGNC:5213 and HGNC:82 | -
isomerization(C12:3)x | 3,6,9-dodecatrienoylcoa => 2,6,9-dodecatrienoylcoa | peroxisome | - | HGNC:14601 or HGNC:3247 | -
fatty acid beta oxidation(C14DC-->C12DC)x | tetradecanedioylcoa + coenzyme A(4-) + H2O + NAD(1-) + dioxygen => acetyl-CoA(4-) + dodecanedioylcoa + hydrogen peroxide + H+ + NADH(2-) | peroxisome | - | HGNC:119 and HGNC:3247 and HGNC:5213 and HGNC:82 | -
fatty acid beta xoidation(C16:1-->C14:1)x | coenzyme A(4-) + H2O + 7-hexadecenoylcoa + NAD(1-) + dioxygen => acetyl-CoA(4-) + hydrogen peroxide + H+ + NADH(2-) + 5-tetradecenoylcoa | peroxisome | - | HGNC:119 and HGNC:3247 and HGNC:5213 and HGNC:82 | -
fatty acid beta oxidation(C16:3-->C14:2)x | 2,7,10-hexadecatrienoylcoa + coenzyme A(4-) + H2O + NAD(1-) => acetyl-CoA(4-) + H+ + NADH(2-) + (3E,5Z)-tetradecadienoyl-CoA(4-) | peroxisome | - | HGNC:3247 and HGNC:5213 and HGNC:82 | -
fatty acid beta oxidation(C16:4-->C14:3)x | 2,7,10,13-hexadecatetraenoylcoa + coenzyme A(4-) + H2O + NAD(1-) => 5,8,11-tetradecatrienoylcoa + acetyl-CoA(4-) + H+ + NADH(2-) | peroxisome | - | HGNC:3247 and HGNC:5213 and HGNC:82 | -
fatty acid beta oxidation(C16DC-->C14DC)x | coenzyme A(4-) + H2O + hexadecanedioylcoa + NAD(1-) + dioxygen => acetyl-CoA(4-) + tetradecanedioylcoa + hydrogen peroxide + H+ + NADH(2-) | peroxisome | - | HGNC:119 and HGNC:3247 and HGNC:5213 and HGNC:82 | -
fatty acid beta xoidation(C18:1-->C16:1)x | coenzyme A(4-) + H2O + NAD(1-) + dioxygen + oleoyl-CoA(4-) => acetyl-CoA(4-) + hydrogen peroxide + H+ + 7-hexadecenoylcoa + NADH(2-) | peroxisome | - | HGNC:119 and HGNC:3247 and HGNC:5213 and HGNC:82 | -
fatty acid beta oxidation(C18:4-->C16:3)x | 2,6,9,12-octadecatetraenoylcoa + coenzyme A(4-) + H2O + NAD(1-) => 4,7,10-hexadecatrienoylcoa + acetyl-CoA(4-) + H+ + NADH(2-) | peroxisome | - | HGNC:3247 and HGNC:5213 and HGNC:82 | -
fatty acid beta oxidation(C16:3-->C16:4)x | 4,7,10-hexadecatrienoylcoa + dioxygen => hydrogen peroxide + 2,4,7,10-hexadecatetraenoylcoa | peroxisome | - | HGNC:119 | -
fatty acid beta oxidation(C16:4-->C16:3)x | H+ + 2,4,7,10-hexadecatetraenoylcoa + NADPH(4-) => 3,7,10-hexadecatrienoylcoa + NADP(3-) | peroxisome | - | HGNC:2754 | -
isomerization(C16:3)x | 3,7,10-hexadecatrienoylcoa => 2,7,10-hexadecatrienoylcoa | peroxisome | - | HGNC:14601 or HGNC:3247 | -
fatty acid beta oxidation(C18:4-->C16:4)x | coenzyme A(4-) + H2O + NAD(1-) + dioxygen + (6Z,9Z,12Z,15Z)-octadecatetraenoyl-CoA(4-) => 4,7,10,13-hexadecatetraenoylcoa + acetyl-CoA(4-) + hydrogen peroxide + H+ + NADH(2-) | peroxisome | - | HGNC:119 and HGNC:3247 and HGNC:5213 and HGNC:82 | -
fatty acid beta oxidation(C16:4-->C16:5)x | 4,7,10,13-hexadecatetraenoylcoa + dioxygen => hydrogen peroxide + 2,4,7,10,13-hexadecapentaenoylcoa | peroxisome | - | HGNC:119 | -
fatty acid beta oxidation(C16:5-->C16:4)x | H+ + 2,4,7,10,13-hexadecapentaenoylcoa + NADPH(4-) => 3,7,10,13-hexadecatetraenoylcoa + NADP(3-) | peroxisome | - | HGNC:2754 | -
isomerization(C16:4)x | 3,7,10,13-hexadecatetraenoylcoa => 2,7,10,13-hexadecatetraenoylcoa | peroxisome | - | HGNC:14601 or HGNC:3247 | -
fatty acid beta xoidation(C20:1-->C18:1)x | coenzyme A(4-) + 11-eicosenoylcoa + H2O + NAD(1-) + dioxygen => acetyl-CoA(4-) + hydrogen peroxide + H+ + NADH(2-) + oleoyl-CoA(4-) | peroxisome | - | HGNC:119 and HGNC:3247 and HGNC:5213 and HGNC:82 | -
fatty acid beta oxidation(C20:5-->C18:4)x | coenzyme A(4-) + 2,5,8,11,14-eicosapentaenoylcoa + H2O + NAD(1-) => 3,6,9,12-octadecatetraenoylcoa + acetyl-CoA(4-) + H+ + NADH(2-) | peroxisome | - | HGNC:3247 and HGNC:5213 and HGNC:82 | -
isomerization(C18:4)x | 3,6,9,12-octadecatetraenoylcoa => 2,6,9,12-octadecatetraenoylcoa | peroxisome | - | HGNC:14601 or HGNC:3247 | -
fatty acid beta oxidation(C22:1-->C20:1)x | coenzyme A(4-) + 13-docosenoylcoa + H2O + NAD(1-) + dioxygen => acetyl-CoA(4-) + 11-eicosenoylcoa + hydrogen peroxide + H+ + NADH(2-) | peroxisome | - | HGNC:119 and HGNC:3247 and HGNC:5213 and HGNC:82 | -
fatty acid beta oxidation(C22:5-->C20:4)x | 2,7,10,13,16-docosapentenoylcoa + coenzyme A(4-) + H2O + NAD(1-) => acetyl-CoA(4-) + 5,8,11,14-eicosatetraenoylcoa + H+ + NADH(2-) | peroxisome | - | HGNC:3247 and HGNC:5213 and HGNC:82 | -
fatty acid beta oxidation(C20:4-->C20:5)x | 5,8,11,14-eicosatetraenoylcoa + dioxygen => 2,5,8,11,14-eicosapentaenoylcoa + hydrogen peroxide | peroxisome | - | HGNC:119 | -
fatty acid beta oxidation(C24:1-->C22:1)x | coenzyme A(4-) + H2O + NAD(1-) + (15Z)-tetracosenoyl-CoA(4-) + dioxygen => acetyl-CoA(4-) + 13-docosenoylcoa + hydrogen peroxide + H+ + NADH(2-) | peroxisome | - | (HGNC:10606 and HGNC:119 and HGNC:5213) or (HGNC:119 and HGNC:5213 and HGNC:82) | -
Fatty acid beta oxidation(C24-->C22)x | coenzyme A(4-) + H2O + NAD(1-) + dioxygen + tetracosanoyl-CoA(4-) => acetyl-CoA(4-) + behenoyl-CoA(4-) + hydrogen peroxide + H+ + NADH(2-) | peroxisome | - | HGNC:119 and HGNC:3247 and HGNC:5213 and HGNC:82 | -
Beta oxidation of long chain fatty acid | coenzyme A(4-) + behenoyl-CoA(4-) + H2O + NAD(1-) + dioxygen => acetyl-CoA(4-) + icosanoyl-CoA + hydrogen peroxide + H+ + NADH(2-) | peroxisome | - | (HGNC:10606 and HGNC:119 and (HGNC:3247 or HGNC:5213)) or (HGNC:119 and (HGNC:3247 or HGNC:5213) and HGNC:82) | -
production of suberyl carnitine | (R)-carnitine + suberylcoa <=> suberyl carnitine + coenzyme A(4-) | peroxisome | - | HGNC:2366 | -
Beta oxidation of long chain fatty acid | cis-dec-4-enoyl-CoA + coenzyme A(4-) + H2O + NAD(1-) + NADPH(4-) + dioxygen => acetyl-CoA(4-) + hydrogen peroxide + NADH(2-) + NADP(3-) + octanoyl-CoA(4-) | peroxisome | - | (HGNC:10606 and HGNC:119 and HGNC:2754 and (HGNC:3247 or HGNC:5213)) or (HGNC:119 and HGNC:2754 and (HGNC:3247 or HGNC:5213) and HGNC:82) | -
Beta oxidation of long chain fatty acid | coenzyme A(4-) + lauroyl-CoA(4-) + H2O + NAD(1-) + dioxygen => acetyl-CoA(4-) + decanoyl-CoA(4-) + hydrogen peroxide + H+ + NADH(2-) | peroxisome | - | (HGNC:10606 and HGNC:119 and (HGNC:3247 or HGNC:5213)) or (HGNC:119 and (HGNC:3247 or HGNC:5213) and HGNC:82) | -
Beta oxidation of long chain fatty acid | C12:2 fatty acyl-coa, derived from C18:3 + coenzyme A(4-) + H2O + NAD(1-) => acetyl-CoA(4-) + cis-dec-4-enoyl-CoA + H+ + NADH(2-) | peroxisome | - | (HGNC:10606 and (HGNC:3247 or HGNC:5213)) or ((HGNC:3247 or HGNC:5213) and HGNC:82) | -
Beta oxidation of long chain fatty acid | coenzyme A(4-) + H2O + NAD(1-) + dioxygen + myristoyl-CoA(4-) => acetyl-CoA(4-) + lauroyl-CoA(4-) + hydrogen peroxide + H+ + NADH(2-) | peroxisome | - | (HGNC:10606 and HGNC:119 and (HGNC:3247 or HGNC:5213)) or (HGNC:119 and (HGNC:3247 or HGNC:5213) and HGNC:82) | -
Beta oxidation of long chain fatty acid | C14:2 fatty acyl-coa, derived from C18:3 + coenzyme A(4-) + H2O + NAD(1-) + dioxygen => acetyl-CoA(4-) + C12:2 fatty acyl-coa, derived from C18:3 + hydrogen peroxide + H+ + NADH(2-) | peroxisome | - | (HGNC:10606 and HGNC:119 and (HGNC:3247 or HGNC:5213)) or (HGNC:119 and (HGNC:3247 or HGNC:5213) and HGNC:82) | -
Beta oxidation of long chain fatty acid | coenzyme A(4-) + H2O + NAD(1-) + dioxygen + palmitoyl-CoA(4-) => acetyl-CoA(4-) + hydrogen peroxide + H+ + NADH(2-) + myristoyl-CoA(4-) | peroxisome | - | (HGNC:10606 and HGNC:119 and (HGNC:3247 or HGNC:5213)) or (HGNC:119 and (HGNC:3247 or HGNC:5213) and HGNC:82) | -
EC:1.3.3.6 | dioxygen + myristoyl-CoA(4-) => hydrogen peroxide + trans-tetradec-2-enoyl-CoA(4-) | peroxisome | - | HGNC:119 or HGNC:121 | -
(S)-3-Hydroxytetradecanoyl-CoA hydro-lyase Fatty acid elongation in mitochondria / Fatty acid metabolism EC:4.2.1.17 | H2O + trans-tetradec-2-enoyl-CoA(4-) => (S)-3-hydroxytetradecanoyl-CoA(4-) | peroxisome | - | HGNC:3151 and HGNC:3247 and HGNC:4801 | -
Beta oxidation of long chain fatty acid | C16:3 fatty acyl-coa, derived from C18:3 + coenzyme A(4-) + H2O + NAD(1-) + NADPH(4-) + dioxygen => acetyl-CoA(4-) + C14:2 fatty acyl-coa, derived from C18:3 + hydrogen peroxide + NADH(2-) + NADP(3-) | peroxisome | - | (HGNC:10606 and HGNC:119 and HGNC:2754 and (HGNC:3247 or HGNC:5213)) or (HGNC:119 and HGNC:2754 and (HGNC:3247 or HGNC:5213) and HGNC:82) | -
Beta oxidation of long chain fatty acid | coenzyme A(4-) + H2O + gamma-linolenoyl-CoA(4-) + NAD(1-) + dioxygen => acetyl-CoA(4-) + C16:3 fatty acyl-coa, derived from C18:3 + hydrogen peroxide + H+ + NADH(2-) | peroxisome | - | (HGNC:10606 and HGNC:119 and (HGNC:3247 or HGNC:5213)) or (HGNC:119 and (HGNC:3247 or HGNC:5213) and HGNC:82) | -
Beta oxidation of long chain fatty acid | C18:4 fatty acyl-coa + coenzyme A(4-) + H2O + NAD(1-) => acetyl-CoA(4-) + C16:3 fatty acyl-coa, derived from C18:3 + H+ + NADH(2-) | peroxisome | - | (HGNC:10606 and (HGNC:3247 or HGNC:5213)) or ((HGNC:3247 or HGNC:5213) and HGNC:82) | -
Beta oxidation of fatty acid | coenzyme A(4-) + H2O + NAD(1-) + dioxygen + (6Z,9Z,12Z,15Z)-octadecatetraenoyl-CoA(4-) => acetyl-CoA(4-) + C16:4 fatty acyl-coa, derived from C18:4 + hydrogen peroxide + H+ + NADH(2-) | peroxisome | - | (HGNC:10606 and HGNC:119 and (HGNC:3247 or HGNC:5213)) or (HGNC:119 and (HGNC:3247 or HGNC:5213) and HGNC:82) | -
Beta oxidation of fatty acid | C18:5 fatty acyl-coa, derived from C20:5 + coenzyme A(4-) + H2O + NAD(1-) => acetyl-CoA(4-) + C16:4 fatty acyl-coa, derived from C18:4 + H+ + NADH(2-) | peroxisome | - | (HGNC:10606 and (HGNC:3247 or HGNC:5213)) or ((HGNC:3247 or HGNC:5213) and HGNC:82) | -
Beta oxidation of long chain fatty acid | (11Z)-eicosenoyl-CoA(4-) + coenzyme A(4-) + H2O + NAD(1-) + dioxygen => acetyl-CoA(4-) + hydrogen peroxide + H+ + NADH(2-) + oleoyl-CoA(4-) | peroxisome | - | (HGNC:10606 and HGNC:119 and (HGNC:3247 or HGNC:5213)) or (HGNC:119 and (HGNC:3247 or HGNC:5213) and HGNC:82) | -
Beta oxidation of long chain fatty acid | arachidonoyl-CoA(4-) + coenzyme A(4-) + H2O + NAD(1-) + dioxygen => acetyl-CoA(4-) + C18:4 fatty acyl-coa + hydrogen peroxide + H+ + NADH(2-) | peroxisome | - | (HGNC:10606 and HGNC:119 and (HGNC:3247 or HGNC:5213)) or (HGNC:119 and (HGNC:3247 or HGNC:5213) and HGNC:82) | -
Beta oxidation of long chain fatty acid | erucoyl-CoA(4-) + coenzyme A(4-) + H2O + NAD(1-) + dioxygen => acetyl-CoA(4-) + (11Z)-eicosenoyl-CoA(4-) + hydrogen peroxide + H+ + NADH(2-) | peroxisome | - | (HGNC:10606 and HGNC:119 and (HGNC:3247 or HGNC:5213)) or (HGNC:119 and (HGNC:3247 or HGNC:5213) and HGNC:82) | -
Beta oxidation of long chain fatty acid | coenzyme A(4-) + docosa-4,7,10,13,16-pentaenoyl coenzyme A + H2O + NAD(1-) + NADPH(4-) + dioxygen => acetyl-CoA(4-) + arachidonoyl-CoA(4-) + hydrogen peroxide + NADH(2-) + NADP(3-) | peroxisome | - | (HGNC:10606 and HGNC:119 and HGNC:2754 and (HGNC:3247 or HGNC:5213)) or (HGNC:119 and HGNC:2754 and (HGNC:3247 or HGNC:5213) and HGNC:82) | -
RE2985 | arachidonoyl-CoA(4-) + dioxygen => 2-trans-cis,cis,cis,cis-4,8,11,14-eicosapentaenoyl-CoA + hydrogen peroxide | peroxisome | - | HGNC:119 or HGNC:120 or HGNC:121 | -
Beta oxidation of long chain fatty acid | coenzyme A(4-) + H2O + NAD(1-) + (15Z)-tetracosenoyl-CoA(4-) + dioxygen => acetyl-CoA(4-) + erucoyl-CoA(4-) + hydrogen peroxide + H+ + NADH(2-) | peroxisome | - | (HGNC:10606 and HGNC:119 and (HGNC:3247 or HGNC:5213)) or (HGNC:119 and (HGNC:3247 or HGNC:5213) and HGNC:82) | -
thioesterification of succinyl coa for release into cytosol | H2O + succinyl-CoA(5-) => coenzyme A(4-) + H+ + succinate(2-) | peroxisome | 3.1.2.3 | HGNC:15919 or HGNC:19748 | -
fatty acid beta oxidation(C22:6-->C22:5)x | 2,4,7,10,13,16-docosahexenoylcoa + H+ + NADPH(4-) => 3,7,10,13,16-docosapentenoylcoa + NADP(3-) | peroxisome | - | HGNC:2754 | -
isomerization(C22:5)x | 3,7,10,13,16-docosapentenoylcoa => 2,7,10,13,16-docosapentenoylcoa | peroxisome | - | HGNC:14601 or HGNC:3247 | -
RE2997 | gamma-linolenoyl-CoA(4-) + dioxygen => 2E,6Z,9Z,12Z-octadecatetraenoyl-CoA + hydrogen peroxide | peroxisome | - | HGNC:119 or HGNC:120 or HGNC:121 | -
RE2990 | 2E,6Z,9Z,12Z-octadecatetraenoyl-CoA + H2O <=> 3(S)-hydroxy-6Z,9Z,12Z-octadecatrienoyl-CoA | peroxisome | - | HGNC:3247 | -
RE2624 | 3alpha,7alpha,12alpha-trihydroxy-5beta-cholestan-26-oyl-CoA <=> (25R)-3alpha,7alpha,12alpha-trihydroxy-5beta-cholestan-26-oyl-CoA(4-) + 4 H+ | peroxisome | - | HGNC:451 | -
RE2986 | trans-2-cis,cis,cis-8,11,14-eicosatetraenoyl-CoA + H2O <=> 3(S)-hydroxy-dihomo-gama-linolenoyl-CoA | peroxisome | - | HGNC:3247 | -
RE3004 | trans-2-cis-8-tetradecadienoyl-CoA + H2O <=> (3S)-3-hydroxy-cis-8-tetradecenoyl-CoA | mitochondrion | - | HGNC:3151 or HGNC:3247 or HGNC:4801 or HGNC:4803 | -
RE3192 | 4(R),8-dimethyl-trans-2-nonenoyl-CoA + H2O <=> 3(S)-hydroxy-4(R),8-dimethyl-nonanoyl-CoA | mitochondrion | - | HGNC:3151 or HGNC:3247 or HGNC:4801 or HGNC:4803 | -
RE3247 | 3alpha,7alpha,12alpha-trihydroxy-5beta-cholestan-26-oyl-CoA + dioxygen => 3alpha,7alpha,12alpha-trihydroxy-5beta-cholest-24-en-26-oyl-CoA + hydrogen peroxide + 4 H+ | peroxisome | - | HGNC:119 or HGNC:120 or HGNC:121 | -
production of propionylcarnitine | (R)-carnitine + propionyl-CoA(4-) => coenzyme A(4-) + O-propanoylcarnitine | cytoplasm | - | HGNC:18540 or HGNC:2328 or HGNC:2329 | -
fatty acid alpha oxidation(2-Hydroxyphytanoyl-CoA)(nad)x | H2O + NAD(1-) + 2-hydroxyphytanoyl-CoA(4-) => formyl-CoA(4-) + 2 H+ + NADH(2-) + pristanic acid | peroxisome | - | HGNC:17856 and HGNC:403 | -
fatty acid beta oxidation(C16-->C16OH)m | FAD + H2O + palmitoyl-CoA(4-) => (S)-3-hydroxypalmitoyl-CoA(4-) + FADH2(2-) | mitochondrion | - | HGNC:4801 and HGNC:92 | -
(S)-3-Hydroxyhexadecanoyl-CoA:NAD+ oxidoreductase Fatty acid elongation in mitochondria / Fatty acid metabolism EC:1.1.1.211 EC:1.1.1.35 | (S)-3-hydroxypalmitoyl-CoA(4-) + NAD(1-) => 3-oxopalmitoyl-CoA(4-) + H+ + NADH(2-) | mitochondrion | - | HGNC:3247 and HGNC:4799 and HGNC:4801 | -
transport of 3-hydroxyhexadecanoylcoa from mitochondria into the cytosol | (S)-3-hydroxypalmitoyl-CoA(4-) [mitochondrion] <=> (S)-3-hydroxypalmitoyl-CoA(4-) [cytoplasm] | several | - | HGNC:2690 | -
fatty acid beta oxidation(C18:2-->C18:2OH)m | FAD + H2O + linoleoyl-CoA => 3-hydroxyoctadecadienoylcoa + FADH2(2-) | mitochondrion | - | HGNC:4801 and HGNC:92 | -
transport of 3-hydroxyoctadecadienoyl coa from mitochondria into cytosol | 3-hydroxyoctadecadienoylcoa [mitochondrion] <=> 3-hydroxyoctadecadienoylcoa [cytoplasm] | several | - | HGNC:2690 | -
fatty acid beta oxidation(C22:5-->C22:6)m | docosa-4,7,10,13,16-pentaenoyl coenzyme A + FAD => 2,4,7,10,13,16-docosahexenoylcoa + FADH2(2-) | mitochondrion | - | HGNC:92 | -
fatty acid beta oxidation(C22:6-->C22:5)m | 2,4,7,10,13,16-docosahexenoylcoa + H+ + NADPH(4-) => 3,7,10,13,16-docosapentenoylcoa + NADP(3-) | mitochondrion | - | HGNC:2753 | -
isomerization(C22:5)m | 3,7,10,13,16-docosapentenoylcoa => 2,7,10,13,16-docosapentenoylcoa | mitochondrion | - | HGNC:2703 | -
fatty acid beta oxidation(C22:5-->C22:6)x | docosa-4,7,10,13,16-pentaenoyl coenzyme A + dioxygen => 2,4,7,10,13,16-docosahexenoylcoa + hydrogen peroxide | peroxisome | - | HGNC:119 | -
fatty acid beta oxidation(C22:6-->C22:7)m | docosahexaenoyl-CoA(4-) + FAD => 2,4,7,10,13,16,19-docosaheptenoylcoa + FADH2(2-) | mitochondrion | - | HGNC:92 | -
fatty acid beta oxidation(C22:7-->C22:6)m | 2,4,7,10,13,16,19-docosaheptenoylcoa + H+ + NADPH(4-) => 3,7,10,13,16,19-docosahexenoylcoa + NADP(3-) | mitochondrion | - | HGNC:2753 | -
isomerization(C22:6)m | 3,7,10,13,16,19-docosahexenoylcoa => 2,7,10,13,16,19-docosahexenoylcoa | mitochondrion | - | HGNC:2703 | -
fatty acid beta oxidation(C5-->C5OH)m | 3-methylbut-2-enoyl-CoA(4-) + H2O + 4 H+ => 3-hydroxyisovaleryl-CoA | mitochondrion | - | - | -
transport of 3-hydroxyisovalerylcoa from mitochondria into the cytosol | 3-hydroxyisovaleryl-CoA [mitochondrion] <=> 3-hydroxyisovaleryl-CoA [cytoplasm] | several | - | HGNC:2690 | -
fatty acid omega oxidation(w-OHC16-->C16DC)c | H2O + 2 NAD(1-) + 16-hydroxypalmitate => H+ + hexadecanedioic acid + 2 NADH(2-) | cytoplasm | - | HGNC:253 and HGNC:403 | -
transport of 2-methylcrotonoyl-CoA into cytosol | 2-methylcrotonoyl-CoA(4-) [mitochondrion] <=> 2-methylcrotonoyl-CoA(4-) [cytoplasm] | several | - | HGNC:2690 | -
transport of (R)-3-hydroxybutanoyl-CoA into cytosol | (R)-3-hydroxybutanoyl-CoA(4-) [mitochondrion] <=> (R)-3-hydroxybutanoyl-CoA(4-) [cytoplasm] | several | - | HGNC:2690 | -
transport of Decanoate (n-C10:0) into the cell by diffusion | decanoate [extracellular space] <=> decanoate [cytoplasm] | several | - | HGNC:10996 | -
transport of Decanoate (n-C10:0) into the E.R. by diffusion | decanoate [cytoplasm] <=> decanoate [endoplasmic reticulum] | several | - | - | -
fatty acid omega oxidation(MC10-->w-OHMC10)er | decanoate + H+ + NADPH(4-) + dioxygen => H2O + NADP(3-) + w-hydroxydecanoicacid | endoplasmic reticulum | - | HGNC:2645 and HGNC:2646 | -
transport of w-hydroxydecanoic acid by diffusion | w-hydroxydecanoicacid [endoplasmic reticulum] <=> w-hydroxydecanoicacid [cytoplasm] | several | - | - | -
fatty acid omega oxidation(w-OHMC10-->DC10)c | H2O + 2 NAD(1-) + w-hydroxydecanoicacid => 3 H+ + 2 NADH(2-) + sebacic acid | cytoplasm | - | HGNC:253 and HGNC:403 | -
uptake of docosanoic acid by cells by diffusion | behenate [extracellular space] <=> behenate [cytoplasm] | several | - | - | -
transport of glutaryl-CoA(5-) from mitochondria into cytosol | glutaryl-CoA(5-) [mitochondrion] <=> glutaryl-CoA(5-) [cytoplasm] | several | - | HGNC:2690 | -
transport of (S)-3-Hydroxydecanoyl-CoA from mitochondria into the cytosol | (S)-3-hydroxydecanoyl-CoA(4-) [mitochondrion] <=> (S)-3-hydroxydecanoyl-CoA(4-) [cytoplasm] | several | - | HGNC:2690 | -
transport of Isovaleryl-CoA from mitochondria into cytosol | isovaleryl-CoA(4-) [mitochondrion] => isovaleryl-CoA(4-) [cytoplasm] | several | - | HGNC:2690 | -
transport of myristoyl carnitine into extra cellular space | O-tetradecanoyl-L-carnitine [cytoplasm] => O-tetradecanoyl-L-carnitine [extracellular space] | several | - | - | -
Palmitate:CoA ligase (AMP-forming) Fatty acid metabolism EC:6.2.1.3 | ATP(4-) + coenzyme A(4-) + palmitate => AMP(2-) + palmitoyl-CoA(4-) + diphosphate(3-) | endoplasmic reticulum | 6.2.1.3 | HGNC:10996 or HGNC:16496 or HGNC:16526 or HGNC:24174 or HGNC:3569 or HGNC:3570 or HGNC:3571 | -
EC:6.2.1.3 | ATP(4-) + coenzyme A(4-) + palmitoleate <=> palmitoleoyl-CoA(4-) + AMP(2-) + diphosphate(3-) | endoplasmic reticulum | - | HGNC:10996 or HGNC:16496 or HGNC:16526 or HGNC:24174 or HGNC:3569 or HGNC:3570 or HGNC:3571 | -
Palmitoyl-CoA:L-carnitine O-palmitoyltransferase Fatty acid metabolism EC:2.3.1.21 | palmitoleoyl-CoA(4-) + (R)-carnitine <=> coenzyme A(4-) + O-palmitoleoylcarnitine | endoplasmic reticulum | - | - | -
Palmitoyl-CoA:L-carnitine O-palmitoyltransferase Fatty acid metabolism EC:2.3.1.21 | coenzyme A(4-) + O-palmitoyl-L-carnitine => (R)-carnitine + palmitoyl-CoA(4-) | endoplasmic reticulum | 2.3.1.21 | - | -
Palmitoyl-CoA:L-carnitine O-palmitoyltransferase Fatty acid metabolism EC:2.3.1.21 | (R)-carnitine + linoleoyl-CoA <=> coenzyme A(4-) + O-linoelaidylcarnitine | endoplasmic reticulum | - | - | -
Palmitoyl-CoA:L-carnitine O-palmitoyltransferase Fatty acid metabolism EC:2.3.1.21 | arachidonoyl-CoA(4-) + (R)-carnitine <=> C20:4 carnitine + coenzyme A(4-) | endoplasmic reticulum | - | - | -
EC:6.2.1.3 | ATP(4-) + coenzyme A(4-) + palmitoleate => AMP(2-) + (E)-hexadec-2-enoyl-CoA(4-) + diphosphate(3-) | endoplasmic reticulum | - | HGNC:10996 or HGNC:16496 or HGNC:16526 or HGNC:24174 or HGNC:3569 or HGNC:3570 or HGNC:3571 | -
RE3114 | ATP(4-) + coenzyme A(4-) + alpha-linolenate <=> AMP(2-) + alpha-linolenoyl-CoA + diphosphate(3-) | endoplasmic reticulum | - | HGNC:10996 or HGNC:16496 or HGNC:16526 or HGNC:3569 or HGNC:3570 or HGNC:3571 | -
RE3132 | ATP(4-) + coenzyme A(4-) + all-cis-5,8,11,14,17-icosapentaenoate <=> AMP(2-) + diphosphate(3-) + (5Z,8Z,11Z,14Z,17Z)-icosapentaenoyl-CoA(4-) | endoplasmic reticulum | - | HGNC:10996 or HGNC:16496 or HGNC:16526 or HGNC:3569 or HGNC:3570 or HGNC:3571 | -
RE3146 | ATP(4-) + coenzyme A(4-) + (6Z,9Z,12Z,15Z,18Z,21Z)-tetracosahexaenoate <=> AMP(2-) + diphosphate(3-) + (6Z,9Z,12Z,15Z,18Z,21Z)-tetracosahexaenoyl-CoA(4-) | endoplasmic reticulum | - | HGNC:10996 or HGNC:16496 or HGNC:16526 or HGNC:3569 or HGNC:3570 or HGNC:3571 | -
RE3160 | ATP(4-) + coenzyme A(4-) + (6Z,9Z,12Z,15Z,18Z)-tetracosapentaenoate <=> AMP(2-) + diphosphate(3-) + (6Z,9Z,12Z,15Z,18Z)-tetracosapentaenoyl-CoA(4-) | endoplasmic reticulum | - | HGNC:10996 or HGNC:16496 or HGNC:16526 or HGNC:3569 or HGNC:3570 or HGNC:3571 | -
EC:6.2.1.3 | ATP(4-) + coenzyme A(4-) + stearate => AMP(2-) + diphosphate(3-) + stearoyl-CoA(4-) | endoplasmic reticulum | - | HGNC:10996 or HGNC:16496 or HGNC:16526 or HGNC:24174 or HGNC:3569 or HGNC:3570 or HGNC:3571 | -
EC:6.2.1.3 | ATP(4-) + coenzyme A(4-) + oleate => AMP(2-) + oleoyl-CoA(4-) + diphosphate(3-) | endoplasmic reticulum | - | HGNC:10996 or HGNC:16496 or HGNC:16526 or HGNC:24174 or HGNC:3569 or HGNC:3570 or HGNC:3571 | -
EC:6.2.1.3 | ATP(4-) + coenzyme A(4-) + linoleate => AMP(2-) + linoleoyl-CoA + diphosphate(3-) | endoplasmic reticulum | 6.2.1.3 | HGNC:10996 or HGNC:16496 or HGNC:16526 or HGNC:24174 or HGNC:3569 or HGNC:3570 or HGNC:3571 | -
EC:6.2.1.3 | ATP(4-) + coenzyme A(4-) + alpha-linolenate => AMP(2-) + gamma-linolenoyl-CoA(4-) + diphosphate(3-) | endoplasmic reticulum | - | HGNC:10996 or HGNC:16496 or HGNC:16526 or HGNC:24174 or HGNC:3569 or HGNC:3570 or HGNC:3571 | -
EC:6.2.1.3 | ATP(4-) + coenzyme A(4-) + gamma-linolenate => AMP(2-) + gamma-linolenoyl-CoA(4-) + diphosphate(3-) | endoplasmic reticulum | - | HGNC:10996 or HGNC:16496 or HGNC:16526 or HGNC:24174 or HGNC:3569 or HGNC:3570 or HGNC:3571 | -
EC:6.2.1.3 | arachidonate + ATP(4-) + coenzyme A(4-) => AMP(2-) + arachidonoyl-CoA(4-) + diphosphate(3-) | endoplasmic reticulum | 6.2.1.15 | HGNC:10996 or HGNC:16496 or HGNC:16526 or HGNC:24174 or HGNC:3569 or HGNC:3570 or HGNC:3571 | -
fatty acid activation(C16DC)er | ATP(4-) + coenzyme A(4-) + hexadecanedioic acid => AMP(2-) + 2 H+ + hexadecanedioylcoa + diphosphate(3-) | endoplasmic reticulum | - | HGNC:16526 | -
transport of hexadecanedioyl coa | hexadecanedioylcoa [endoplasmic reticulum] <=> hexadecanedioylcoa [cytoplasm] | several | - | HGNC:2690 | -
transport of hexadecanedioyl coa | hexadecanedioylcoa [endoplasmic reticulum] => hexadecanedioylcoa [peroxisome] | several | - | HGNC:2690 | -
Beta oxidation of long chain fatty acid (odd chain) | undecanoyl-CoA(4-) + coenzyme A(4-) + FAD + H2O + NAD(1-) => acetyl-CoA(4-) + nonanoyl-CoA(4-) + FADH2(2-) + H+ + NADH(2-) | mitochondrion | - | (HGNC:4801 and HGNC:4803 and HGNC:88) or (HGNC:4801 and HGNC:4803 and HGNC:89) or (HGNC:4801 and HGNC:4803 and HGNC:92) | -
Beta oxidation of long chain fatty acid (odd chain) | nonanoyl-CoA(4-) + coenzyme A(4-) + FAD + H2O + NAD(1-) => acetyl-CoA(4-) + heptanoyl-CoA(4-) + FADH2(2-) + H+ + NADH(2-) | mitochondrion | - | (HGNC:4801 and HGNC:4803 and HGNC:88) or (HGNC:4801 and HGNC:4803 and HGNC:89) or (HGNC:4801 and HGNC:4803 and HGNC:92) | -
Beta oxidation of long chain fatty acid (odd chain) | heptanoyl-CoA(4-) + coenzyme A(4-) + FAD + H2O + NAD(1-) => acetyl-CoA(4-) + pentanoyl-CoA(4-) + FADH2(2-) + H+ + NADH(2-) | mitochondrion | - | (HGNC:4801 and HGNC:4803 and HGNC:88) or (HGNC:4801 and HGNC:4803 and HGNC:89) or (HGNC:4801 and HGNC:4803 and HGNC:90) or (HGNC:4801 and HGNC:4803 and HGNC:91) | -
Beta oxidation of long chain fatty acid (odd chain) | pentanoyl-CoA(4-) + coenzyme A(4-) + FAD + H2O + NAD(1-) => acetyl-CoA(4-) + FADH2(2-) + H+ + NADH(2-) + propionyl-CoA(4-) | mitochondrion | - | (HGNC:4801 and HGNC:4803 and HGNC:88) or (HGNC:4801 and HGNC:4803 and HGNC:89) or (HGNC:4801 and HGNC:4803 and HGNC:90) or (HGNC:4801 and HGNC:4803 and HGNC:91) | -
Beta oxidation fatty acid | C12:1 fatty acyl-coa, derived from C18:1 + coenzyme A(4-) + H2O + NAD(1-) => acetyl-CoA(4-) + decanoyl-CoA(4-) + H+ + NADH(2-) | mitochondrion | - | (HGNC:14601 and HGNC:4801 and HGNC:4803) or (HGNC:2703 and HGNC:4801 and HGNC:4803) | -
Beta oxidation of fatty acid | C12:2 fatty acyl-coa, derived from C18:2 + coenzyme A(4-) + H2O + NAD(1-) => acetyl-CoA(4-) + C10:1 fatty acyl-coa, derived from C18:2 + H+ + NADH(2-) | mitochondrion | - | (HGNC:14601 and HGNC:4801 and HGNC:4803) or (HGNC:2703 and HGNC:4801 and HGNC:4803) | -
Beta oxidation of long chain fatty acid (odd chain) | tridecanoyl-CoA(4-) + coenzyme A(4-) + FAD + H2O + NAD(1-) => acetyl-CoA(4-) + undecanoyl-CoA(4-) + FADH2(2-) + H+ + NADH(2-) | mitochondrion | - | (HGNC:21497 and HGNC:4801 and HGNC:4803) or (HGNC:4801 and HGNC:4803 and HGNC:88) or (HGNC:4801 and HGNC:4803 and HGNC:89) or (HGNC:4801 and HGNC:4803 and HGNC:92) | -
Beta oxidation fatty acid | C14:1 fatty acyl-coa, derived from C18:1 + coenzyme A(4-) + FAD + H2O + NAD(1-) => acetyl-CoA(4-) + C12:1 fatty acyl-coa, derived from C18:1 + FADH2(2-) + H+ + NADH(2-) | mitochondrion | - | (HGNC:21497 and HGNC:4801 and HGNC:4803) or (HGNC:4801 and HGNC:4803 and HGNC:88) or (HGNC:4801 and HGNC:4803 and HGNC:89) or (HGNC:4801 and HGNC:4803 and HGNC:92) | -
Beta oxidation of fatty acid | C14:2 fatty acyl-coa, derived from C18:2 + coenzyme A(4-) + FAD + H2O + NAD(1-) => acetyl-CoA(4-) + C12:2 fatty acyl-coa, derived from C18:2 + FADH2(2-) + H+ + NADH(2-) | mitochondrion | - | (HGNC:21497 and HGNC:4801 and HGNC:4803) or (HGNC:4801 and HGNC:4803 and HGNC:88) or (HGNC:4801 and HGNC:4803 and HGNC:89) or (HGNC:4801 and HGNC:4803 and HGNC:92) | -
Beta oxidation of long chain fatty acid (odd chain) | coenzyme A(4-) + FAD + H2O + NAD(1-) + pentadecanoyl Coenzyme A => acetyl-CoA(4-) + tridecanoyl-CoA(4-) + FADH2(2-) + H+ + NADH(2-) | mitochondrion | - | (HGNC:21497 and HGNC:4801 and HGNC:4803) or (HGNC:4801 and HGNC:4803 and HGNC:88) or (HGNC:4801 and HGNC:4803 and HGNC:89) or (HGNC:4801 and HGNC:4803 and HGNC:92) | -
Beta oxidation of long chain fatty acid | coenzyme A(4-) + FAD + H2O + NAD(1-) + palmitoyl-CoA(4-) => acetyl-CoA(4-) + FADH2(2-) + H+ + NADH(2-) + myristoyl-CoA(4-) | mitochondrion | - | (HGNC:21497 and HGNC:4801 and HGNC:4803) or (HGNC:4801 and HGNC:4803 and HGNC:88) or (HGNC:4801 and HGNC:4803 and HGNC:89) or (HGNC:4801 and HGNC:4803 and HGNC:92) | -
Beta oxidation fatty acid | C16:1 fatty acyl-coa, derived from C18:1 + coenzyme A(4-) + FAD + H2O + NAD(1-) => acetyl-CoA(4-) + C14:1 fatty acyl-coa, derived from C18:1 + FADH2(2-) + H+ + NADH(2-) | mitochondrion | - | (HGNC:21497 and HGNC:4801 and HGNC:4803) or (HGNC:4801 and HGNC:4803 and HGNC:88) or (HGNC:4801 and HGNC:4803 and HGNC:89) or (HGNC:4801 and HGNC:4803 and HGNC:92) | -
Beta oxidation of fatty acid | C16:2 fatty acyl-coa, derived from C18:2 + coenzyme A(4-) + FAD + H2O + NAD(1-) => acetyl-CoA(4-) + C14:2 fatty acyl-coa, derived from C18:2 + FADH2(2-) + H+ + NADH(2-) | mitochondrion | - | (HGNC:21497 and HGNC:4801 and HGNC:4803) or (HGNC:4801 and HGNC:4803 and HGNC:88) or (HGNC:4801 and HGNC:4803 and HGNC:89) or (HGNC:4801 and HGNC:4803 and HGNC:92) | -
Beta oxidation of fatty acid | C16:2 fatty acyl-coa, derived from C18:2 + coenzyme A(4-) + FAD + H2O + NAD(1-) => acetyl-CoA(4-) + C14:2 fatty acyl-coa, derived from C18:3 + FADH2(2-) + H+ + NADH(2-) | mitochondrion | - | (HGNC:21497 and HGNC:4801 and HGNC:4803) or (HGNC:4801 and HGNC:4803 and HGNC:88) or (HGNC:4801 and HGNC:4803 and HGNC:89) or (HGNC:4801 and HGNC:4803 and HGNC:92) | -
Beta oxidation of fatty acid | C16:3 fatty acyl-coa, derived from C18:3 + coenzyme A(4-) + FAD + H2O + NAD(1-) => acetyl-CoA(4-) + C14:3 fatty acyl-coa, derived from C18:3 + FADH2(2-) + H+ + NADH(2-) | mitochondrion | - | (HGNC:21497 and HGNC:4801 and HGNC:4803) or (HGNC:4801 and HGNC:4803 and HGNC:88) or (HGNC:4801 and HGNC:4803 and HGNC:89) or (HGNC:4801 and HGNC:4803 and HGNC:92) | -
Beta oxidation of long chain fatty acid (odd chain) | coenzyme A(4-) + FAD + H2O + heptadecanoyl coa + NAD(1-) => acetyl-CoA(4-) + FADH2(2-) + H+ + NADH(2-) + pentadecanoyl Coenzyme A | mitochondrion | - | (HGNC:21497 and HGNC:4801 and HGNC:4803) or (HGNC:4801 and HGNC:4803 and HGNC:88) or (HGNC:4801 and HGNC:4803 and HGNC:89) or (HGNC:4801 and HGNC:4803 and HGNC:92) | -
Beta oxidation fatty acid | coenzyme A(4-) + FAD + H2O + NAD(1-) + trans-2-octadecenoyl-CoA => acetyl-CoA(4-) + C16:1 fatty acyl-coa, derived from C18:1 + FADH2(2-) + H+ + NADH(2-) | mitochondrion | - | (HGNC:21497 and HGNC:4801 and HGNC:4803) or (HGNC:4801 and HGNC:4803 and HGNC:88) or (HGNC:4801 and HGNC:4803 and HGNC:89) or (HGNC:4801 and HGNC:4803 and HGNC:92) | -
Beta oxidation of fatty acid | coenzyme A(4-) + FAD + H2O + linoelaidyl coenzyme A + NAD(1-) => acetyl-CoA(4-) + C16:2 fatty acyl-coa, derived from C18:2 + FADH2(2-) + H+ + NADH(2-) | mitochondrion | - | (HGNC:21497 and HGNC:4801 and HGNC:4803) or (HGNC:4801 and HGNC:4803 and HGNC:88) or (HGNC:4801 and HGNC:4803 and HGNC:89) or (HGNC:4801 and HGNC:4803 and HGNC:92) | -
Beta oxidation of fatty acid | coenzyme A(4-) + FAD + H2O + linoleoyl-CoA + NAD(1-) => acetyl-CoA(4-) + C16:2 fatty acyl-coa, derived from C18:2 + FADH2(2-) + H+ + NADH(2-) | mitochondrion | - | (HGNC:21497 and HGNC:4801 and HGNC:4803) or (HGNC:4801 and HGNC:4803 and HGNC:88) or (HGNC:4801 and HGNC:4803 and HGNC:89) or (HGNC:4801 and HGNC:4803 and HGNC:92) | -
Beta oxidation of fatty acid | coenzyme A(4-) + FAD + H2O + alpha-linolenoyl-CoA + NAD(1-) => acetyl-CoA(4-) + C16:3 fatty acyl-coa, derived from C18:3 + FADH2(2-) + H+ + NADH(2-) | mitochondrion | - | (HGNC:21497 and HGNC:4801 and HGNC:4803) or (HGNC:4801 and HGNC:4803 and HGNC:88) or (HGNC:4801 and HGNC:4803 and HGNC:89) or (HGNC:4801 and HGNC:4803 and HGNC:92) | -
Beta oxidation of long chain fatty acid | coenzyme A(4-) + docosa-4,7,10,13,16-pentaenoyl coenzyme A + FAD + H2O + NAD(1-) + NADPH(4-) => acetyl-CoA(4-) + arachidonoyl-CoA(4-) + FADH2(2-) + NADH(2-) + NADP(3-) | mitochondrion | - | (HGNC:14601 and HGNC:21497 and HGNC:2753 and HGNC:4801 and HGNC:4803) or (HGNC:14601 and HGNC:2753 and HGNC:30211 and HGNC:4801 and HGNC:4803) or (HGNC:14601 and HGNC:2753 and HGNC:4801 and HGNC:4803 and HGNC:88) or (HGNC:14601 and HGNC:2753 and HGNC:4801 and HGNC:4803 and HGNC:92) or (HGNC:21497 and HGNC:2703 and HGNC:2753 and HGNC:4801 and HGNC:4803) or (HGNC:2703 and HGNC:2753 and HGNC:30211 and HGNC:4801 and HGNC:4803) or (HGNC:2703 and HGNC:2753 and HGNC:4801 and HGNC:4803 and HGNC:88) or (HGNC:2703 and HGNC:2753 and HGNC:4801 and HGNC:4803 and HGNC:92) | -